One subsystem of Model Exported from COBRA Toolbox (emilpaulitz/PCM), a genome-scale metabolic model of an organism or community that the file does not name: 4 reactions and 4 genes.

1. CBP synthase, EC 6.3.5.5
   H2O, water + 2 Adenosine 5-triphosphate + Glutamine + Bicarbonate → 2 Adenosine 5-diphosphate + Orthophosphate + Glutamate + 2 H+, proton + Carbamoyl phosphate  (chloroplast)
   Genes: lcl_JAFBII010000004.1_prot_KAH7686468.1_1697 and At3g27740

2. 2-(Nomega-L-arginino)succinate arginine-lyase (fumarate-forming), EC 4.3.2.1
   N-(L-Arginino)succinate ⇌ L-Arginine + 2 H+, proton + Fumarate  (chloroplast)

3. Carbamoyl-phosphate:L-ornithine carbamoyltransferase, EC 2.1.3.3
   L-Ornithine + Carbamoyl phosphate ⇌ Orthophosphate + L-Citrulline  (chloroplast)
   Genes: IHE45_17G112300

4. L-Citrulline:L-aspartate ligase (AMP-forming), EC 6.3.4.5
   Adenosine 5-triphosphate + Aspartate + L-Citrulline → Diphosphate, Pyrophosphate + Adenosine 5-monophosphate + N-(L-Arginino)succinate  (chloroplast)
   Genes: IHE45_14G104700

Genes: IHE45_17G112300, IHE45_14G104700, lcl_JAFBII010000004.1_prot_KAH7686468.1_1697, At3g27740

Subsystem: MetaCyc:L-arginine biosynthesis I (via L-ornithine)